AGORA2 Acinetobacter baumannii ZWS1122: Tetrahydrobiopterin metabolism
Organism: Acinetobacter baumannii ZWS1122
3 reactions and 3 genes.

reaction | equation | compartment | EC | gene rule | PMID
6, 7-Dihydropteridine Reductase | 6,7-dihydrobiopterin + H+ + NADH → NAD+ + 5,6,7,8-tetrahydrobiopterin | cytosol | 1.5.1.34 | B825_RS33255 or B825_RS31580 | -
GTP Cyclohydrolase I | GTP + H2O → 7,8-dihydroneopterin 3-triphosphate(4-) + Formate + H+ | cytosol | 3.5.4.16 | 1223564.3.2402_1.peg | -
NADPH:6, 7-Dihydropteridine Oxidoreductase Ec:1.5.1.34 | 6,7-dihydrobiopterin + H+ + NADPH → NADP+ + 5,6,7,8-tetrahydrobiopterin | cytosol | - | B825_RS33255 or B825_RS31580 | -

Genes: B825_RS33255, B825_RS31580, 1223564.3.2402_1.peg